Reactions with no subsystem in Escherichia coli (genome 562.58213) (part 4 of 4)
Subsystem of BiGGr 562_58213, a genome-scale metabolic model of Escherichia coli (genome 562.58213). It holds 580 reactions and 248 genes.

reaction | equation | compartment | EC | gene rule | PMID
Lysophospholipase L1 (2-acylglycerophosphotidate, n-C18:1) (periplasm) | 1-octadec-11-enoyl-sn-glycerol 3-phosphate + H2O => sn-glycerol 3-phosphate(2-) + hydron + oleate | periplasm | - | KAMOBLFA_03210 | -
Phosphatidate phosphatase (periplasmic, n-C18:1) | H2O + 1,2-dioctadec-11-enoyl-sn-glycerol 3-phosphate => 1,2-di-[(11Z)-octadecenoyl]glycerol + phosphate | periplasm | - | KAMOBLFA_02396 | -
Phospholipase A1 (phosphatidylglycerol, n-C18:1) (periplasm) | H2O + Phosphatidylglycerol (dioctadec-11-enoyl, n-C18:1) => 2-Acyl-sn-glycero-3-phosphoglycerol (n-C18:1) + hydron + oleate | periplasm | - | KAMOBLFA_04378 | -
Phospholipase A2 (phosphatidylglycerol, n-C18:1) (periplasm) | H2O + Phosphatidylglycerol (dioctadec-11-enoyl, n-C18:1) => 1-Acyl-sn-glycero-3-phosphoglycerol (n-C18:1) + hydron + oleate | periplasm | - | KAMOBLFA_04378 | -
Lysophospholipase L1 (2-acylglycerophosphoglycerol, n-C18:1) (periplasm) | 1-Acyl-sn-glycero-3-phosphoglycerol (n-C18:1) + H2O => sn-glycero-3-phosphoglycerol(1-) + hydron + oleate | periplasm | - | KAMOBLFA_03210 | -
Cardiolipin synthase (periplasmic, n-C12:0) | 2 Phosphatidylglycerol (didodecanoyl, n-C12:0) <=> Cardiolipin (tetradodecanoyl, n-C12:0) + glycerol | periplasm | - | KAMOBLFA_02968 or KAMOBLFA_02427 | -
Cardiolipin hydrolase (periplasm, n-C12:0) | Cardiolipin (tetradodecanoyl, n-C12:0) + H2O => hydron + 1,2-didodecanoyl-sn-glycerol 3-phosphate + Phosphatidylglycerol (didodecanoyl, n-C12:0) | periplasm | - | - | -
Phosphatidate phosphatase (periplasmic, n-C12:0) | H2O + 1,2-didodecanoyl-sn-glycerol 3-phosphate => 1,2-dilauroyl-sn-glycerol + phosphate | periplasm | - | KAMOBLFA_02396 | -
Phospholipase A2 (phosphatidate, n-C12:0) (periplasm) | H2O + 1,2-didodecanoyl-sn-glycerol 3-phosphate => 1-lauroyl-sn-glycerol 3-phosphate(2-) + dodecanoate + hydron | periplasm | - | KAMOBLFA_04378 | -
Phospholipase A1 (phosphatidate, n-C12:0) (periplasm) | H2O + 1,2-didodecanoyl-sn-glycerol 3-phosphate => 2-dodecanoyl-sn-glycerol 3-phosphate + dodecanoate | periplasm | - | KAMOBLFA_04378 | -
Phospholipase A1 (phosphatidylglycerol, n-C12:0) (periplasm) | H2O + Phosphatidylglycerol (didodecanoyl, n-C12:0) => 2-Acyl-sn-glycero-3-phosphoglycerol (n-C12:0) + dodecanoate + hydron | periplasm | - | KAMOBLFA_04378 | -
Phospholipase A2 (phosphatidylglycerol, n-C12:0) (periplasm) | H2O + Phosphatidylglycerol (didodecanoyl, n-C12:0) => 1-Acyl-sn-glycero-3-phosphoglycerol (n-C12:0) + dodecanoate + hydron | periplasm | - | KAMOBLFA_04378 | -
Lysophospholipase L1 (2-acylglycerophosphoglycerol, n-C12:0) (periplasm) | 1-Acyl-sn-glycero-3-phosphoglycerol (n-C12:0) + H2O => dodecanoate + sn-glycero-3-phosphoglycerol(1-) + hydron | periplasm | - | KAMOBLFA_03210 | -
Cardiolipin synthase (periplasmic, n-C16:0) | 2 Phosphatidylglycerol (dihexadecanoyl, n-C16:0) <=> Cardiolipin (tetrahexadecanoyl, n-C16:0) + glycerol | periplasm | - | KAMOBLFA_02968 or KAMOBLFA_02427 | -
Cardiolipin hydrolase (periplasm, n-C16:0) | Cardiolipin (tetrahexadecanoyl, n-C16:0) + H2O => hydron + 1,2-dihexadecanoyl-sn-glycerol-3-phosphate(2-) + Phosphatidylglycerol (dihexadecanoyl, n-C16:0) | periplasm | - | - | -
Apolipoprotein N-acyltransferase (phosphatidylglycerol, periplasm) | Applipoprotein + Phosphatidylglycerol (dihexadecanoyl, n-C16:0) => 2-Acyl-sn-glycero-3-phosphoglycerol (n-C16:0) + Lipoprotein | periplasm | - | KAMOBLFA_02104 and KAMOBLFA_03093 | -
Phospholipase A2 (phosphatidylglycerol, n-C16:0) (periplasm) | H2O + Phosphatidylglycerol (dihexadecanoyl, n-C16:0) => 1-hexadecanoyl-sn-glycero-3-phospho-(1'-sn-glycerol)(1-) + hydron + hexadecanoate | periplasm | - | KAMOBLFA_04378 | -
Phospholipase A1 (phosphatidylglycerol, n-C16:0) (periplasm) | H2O + Phosphatidylglycerol (dihexadecanoyl, n-C16:0) => 2-Acyl-sn-glycero-3-phosphoglycerol (n-C16:0) + hydron + hexadecanoate | periplasm | - | KAMOBLFA_04378 | -
Phospholipase A1 (phosphatidate, n-C16:0) (periplasm) | H2O + 1,2-dihexadecanoyl-sn-glycerol-3-phosphate(2-) => 2-hexadecanoyl-sn-glycerol 3-phosphate + hexadecanoate | periplasm | - | KAMOBLFA_04378 | -
Cardiolipin synthase (periplasmic, n-C16:1) | 2 Phosphatidylglycerol (dihexadec-9-enoyl, n-C16:1) <=> Cardiolipin (tetrahexadec-9-enoyl, n-C16:1) + glycerol | periplasm | - | KAMOBLFA_02427 or KAMOBLFA_02968 | -
Cardiolipin hydrolase (periplasm, n-C16:1) | Cardiolipin (tetrahexadec-9-enoyl, n-C16:1) + H2O => hydron + 1,2-dihexadec-9-enoyl-sn-glycerol 3-phosphate + Phosphatidylglycerol (dihexadec-9-enoyl, n-C16:1) | periplasm | - | - | -
Phosphatidate phosphatase (periplasmic, n-C16:1) | H2O + 1,2-dihexadec-9-enoyl-sn-glycerol 3-phosphate => 1,2-di-palmitoleoyl-2-sn-glycerol + phosphate | periplasm | - | KAMOBLFA_02396 | -
Phospholipase A2 (phosphatidate, n-C16:1) (periplasm) | H2O + 1,2-dihexadec-9-enoyl-sn-glycerol 3-phosphate => 1-hexadec-9-enoyl-sn-glycerol 3-phosphate + hydron + palmitoleate | periplasm | - | KAMOBLFA_04378 | -
Lysophospholipase L1 (2-acylglycerophosphotidate, n-C16:1) (periplasm) | 1-hexadec-9-enoyl-sn-glycerol 3-phosphate + H2O => sn-glycerol 3-phosphate(2-) + hydron + palmitoleate | periplasm | - | KAMOBLFA_03210 | -
Phospholipase A1 (phosphatidate, n-C16:1) (periplasm) | H2O + 1,2-dihexadec-9-enoyl-sn-glycerol 3-phosphate => 2-hexadec-9-enoyl-sn-glycerol 3-phosphate + palmitoleate | periplasm | - | KAMOBLFA_04378 | -
Phospholipase A1 (phosphatidylglycerol, n-C16:1) (periplasm) | H2O + Phosphatidylglycerol (dihexadec-9-enoyl, n-C16:1) => 2-Acyl-sn-glycero-3-phosphoglycerol (n-C16:1) + hydron + palmitoleate | periplasm | - | KAMOBLFA_04378 | -
Phospholipase A2 (phosphatidylglycerol, n-C16:1) (periplasm) | H2O + Phosphatidylglycerol (dihexadec-9-enoyl, n-C16:1) => 1-Acyl-sn-glycero-3-phosphoglycerol (n-C16:1) + hydron + palmitoleate | periplasm | - | KAMOBLFA_04378 | -
Lysophospholipase L1 (2-acylglycerophosphoglycerol, n-C16:1) (periplasm) | 1-Acyl-sn-glycero-3-phosphoglycerol (n-C16:1) + H2O => sn-glycero-3-phosphoglycerol(1-) + hydron + palmitoleate | periplasm | - | KAMOBLFA_03210 | -
Cardiolipin synthase (periplasmic, n-C14:1) | 2 Phosphatidylglycerol (ditetradec-7-enoyl, n-C14:1) <=> Cardiolipin (tetratetradec-7-enoyl, n-C14:1) + glycerol | periplasm | - | KAMOBLFA_02427 or KAMOBLFA_02968 | -
Cardiolipin hydrolase (periplasm, n-C14:1) | Cardiolipin (tetratetradec-7-enoyl, n-C14:1) + H2O => hydron + 1,2-ditetradec-7-enoyl-sn-glycerol 3-phosphate + Phosphatidylglycerol (ditetradec-7-enoyl, n-C14:1) | periplasm | - | - | -
Phosphatidate phosphatase (periplasmic, n-C14:1) | H2O + 1,2-ditetradec-7-enoyl-sn-glycerol 3-phosphate => 1,2-di-(7Z-tetradecenoyl)-sn-glycerol + phosphate | periplasm | - | KAMOBLFA_02396 | -
Phospholipase A2 (phosphatidate, n-C14:1) (periplasm) | H2O + 1,2-ditetradec-7-enoyl-sn-glycerol 3-phosphate => 1-tetradec-7-enoyl-sn-glycerol 3-phosphate + hydron + myristoleate | periplasm | - | KAMOBLFA_04378 | -
Lysophospholipase L1 (2-acylglycerophosphotidate, n-C14:1) (periplasm) | 1-tetradec-7-enoyl-sn-glycerol 3-phosphate + H2O => sn-glycerol 3-phosphate(2-) + hydron + myristoleate | periplasm | - | KAMOBLFA_03210 | -
Phospholipase A1 (phosphatidate, n-C14:1) (periplasm) | H2O + 1,2-ditetradec-7-enoyl-sn-glycerol 3-phosphate => 2-tetradec-7-enoyl-sn-glycerol 3-phosphate + myristoleate | periplasm | - | KAMOBLFA_04378 | -
Phospholipase A1 (phosphatidylglycerol, n-C14:1) (periplasm) | H2O + Phosphatidylglycerol (ditetradec-7-enoyl, n-C14:1) => 2-Acyl-sn-glycero-3-phosphoglycerol (n-C14:1) + hydron + myristoleate | periplasm | - | KAMOBLFA_04378 | -
Phospholipase A2 (phosphatidylglycerol, n-C14:1) (periplasm) | H2O + Phosphatidylglycerol (ditetradec-7-enoyl, n-C14:1) => 1-Acyl-sn-glycero-3-phosphoglycerol (n-C14:1) + hydron + myristoleate | periplasm | - | KAMOBLFA_04378 | -
Lysophospholipase L1 (2-acylglycerophosphoglycerol, n-C14:1) (periplasm) | 1-Acyl-sn-glycero-3-phosphoglycerol (n-C14:1) + H2O => sn-glycero-3-phosphoglycerol(1-) + hydron + myristoleate | periplasm | - | KAMOBLFA_03210 | -
Phosphatidylglycerol phosphate phosphatase (periplasm, n-C14:1) | H2O + Phosphatidylglycerophosphate (ditetradec-7-enoyl, n-C14:1) => Phosphatidylglycerol (ditetradec-7-enoyl, n-C14:1) + phosphate | periplasm | - | KAMOBLFA_03289 or KAMOBLFA_02396 | -
Phosphatidylglycerol phosphate phosphatase (periplasm, n-C16:0) | H2O + Phosphatidylglycerophosphate (dihexadecanoyl, n-C16:0) => Phosphatidylglycerol (dihexadecanoyl, n-C16:0) + phosphate | periplasm | - | KAMOBLFA_03289 or KAMOBLFA_02396 | -
Phosphatidylglycerol phosphate phosphatase (periplasm, n-C18:0) | H2O + Phosphatidylglycerophosphate (dioctadecanoyl, n-C18:0) => Phosphatidylglycerol (dioctadecanoyl, n-C18:0) + phosphate | periplasm | - | KAMOBLFA_03289 or KAMOBLFA_02396 | -
Lysophospholipase L2 (2-acylglycerophosphotidate, n-C14:1) | 2-tetradec-7-enoyl-sn-glycerol 3-phosphate + H2O => sn-glycerol 3-phosphate(2-) + 2 hydron + myristoleate | cytosol | - | KAMOBLFA_04374 | -
Phosphatidylglycerol synthase (n-C16:0) | CDP-dipalmitoyl-sn-glycerol(2-) + sn-glycerol 3-phosphate(2-) => cytidine 5'-monophosphate(2-) + hydron + Phosphatidylglycerophosphate (dihexadecanoyl, n-C16:0) | cytosol | - | KAMOBLFA_01877 | -
Phosphatidylglycerol phosphate phosphatase (n-C16:0) | H2O + Phosphatidylglycerophosphate (dihexadecanoyl, n-C16:0) => Phosphatidylglycerol (dihexadecanoyl, n-C16:0) + phosphate | cytosol | - | KAMOBLFA_03289 or KAMOBLFA_02396 | -
Murein crosslinking transpeptidase 1A:(A2pm->D-ala) (periplasm) | Two linked disacharide pentapeptide murein units (uncrosslinked, middle of chain) => D-alanine + Two disacharide linked murein units, pentapeptide crosslinked tetrapeptide (A2pm->D-ala) (middle of chain) | periplasm | - | (KAMOBLFA_03108 and KAMOBLFA_03602 and KAMOBLFA_00323) or (KAMOBLFA_03108 and KAMOBLFA_03602 and KAMOBLFA_03539) | -
Murein D,D-carboxypeptidase (murein5px4p) (periplasm) | H2O + Two disacharide linked murein units, pentapeptide crosslinked tetrapeptide (A2pm->D-ala) (middle of chain) => D-alanine + Two disacharide linked murein units, tetrapeptide corsslinked tetrapeptide (A2pm->D-ala) (middle of chain) | periplasm | - | KAMOBLFA_03111 or KAMOBLFA_00533 or KAMOBLFA_02920 or KAMOBLFA_01721 or KAMOBLFA_03331 | -
Murein D,D-endopeptidase (murein4px4p) (periplasm) | H2O + Two disacharide linked murein units, tetrapeptide corsslinked tetrapeptide (A2pm->D-ala) (middle of chain) => Two linked disacharide tetrapeptide murein units (uncrosslinked, middle of chain) | periplasm | - | KAMOBLFA_00533 or KAMOBLFA_01397 or KAMOBLFA_01588 or KAMOBLFA_02127 or KAMOBLFA_01929 or KAMOBLFA_01548 or KAMOBLFA_03331 | -
Murein lytic transglycosylase (murein4p4p) (periplasm) | Two linked disacharide tetrapeptide murein units (uncrosslinked, middle of chain) => 2 N-Acetyl-D-glucosamine(anhydrous)N-Acetylmuramyl-tetrapeptide | periplasm | - | KAMOBLFA_00803 or KAMOBLFA_03694 or KAMOBLFA_00948 or KAMOBLFA_01074 or KAMOBLFA_02490 or KAMOBLFA_01206 or KAMOBLFA_03477 or KAMOBLFA_02604 | -
N-Acetyl-D-glucosamine(anhydrous)N-Acetylmuramyl-tetrapeptide amidase (periplasm) | N-Acetyl-D-glucosamine(anhydrous)N-Acetylmuramyl-tetrapeptide + H2O => L-alanine-D-glutamate-meso-2,6-diaminoheptanedioate-D-alanine + N-Acetyl-D-glucosamine(anhydrous)N-Acetylmuramic acid | periplasm | - | KAMOBLFA_00931 or KAMOBLFA_03932 or KAMOBLFA_01308 or KAMOBLFA_02871 | -
Tetrapeptide L,D-carboxypeptidase (periplasm) | L-alanine-D-glutamate-meso-2,6-diaminoheptanedioate-D-alanine + H2O => L-alanine-D-glutamate-meso-2,6-diaminoheptanedioate + D-alanine | periplasm | - | KAMOBLFA_01548 | -
N-Acetyl-D-glucosamine(anhydrous)N-Acetylmuramyl-tetrapeptide L,D-carboxypeptidase (periplasmic) | N-Acetyl-D-glucosamine(anhydrous)N-Acetylmuramyl-tetrapeptide + H2O => D-alanine + N-Acetyl-D-glucosamine(anhydrous)N-Acetylmuramyl-tripeptide | periplasm | - | KAMOBLFA_01548 | -
N-Acetyl-D-glucosamine(anhydrous)N-Acetylmuramyl-tripeptide amidase (periplasm) | N-Acetyl-D-glucosamine(anhydrous)N-Acetylmuramyl-tripeptide + H2O => L-alanine-D-glutamate-meso-2,6-diaminoheptanedioate + N-Acetyl-D-glucosamine(anhydrous)N-Acetylmuramic acid | periplasm | - | KAMOBLFA_03932 or KAMOBLFA_01308 or KAMOBLFA_00931 or KAMOBLFA_02871 | -
Murein L,D-carboxypeptidase (murein4p4p) (periplasm) | H2O + Two linked disacharide tetrapeptide murein units (uncrosslinked, middle of chain) => D-alanine + Two linked disacharide tetrapeptide and tripeptide murein units (uncrosslinked, middle of chain) | periplasm | - | KAMOBLFA_02815 or KAMOBLFA_01750 or KAMOBLFA_02588 or KAMOBLFA_02103 or KAMOBLFA_02939 | -
Murein L,D-carboxypeptidase (murein4p3p) (periplasm) | H2O + Two linked disacharide tetrapeptide and tripeptide murein units (uncrosslinked, middle of chain) => D-alanine + Two linked disacharide tripeptide murein units (uncrosslinked, middle of chain) | periplasm | - | KAMOBLFA_02588 or KAMOBLFA_02939 or KAMOBLFA_01750 or KAMOBLFA_02103 or KAMOBLFA_02815 | -
Murein lytic transglycosylase (murein3p3p) (periplasm) | Two linked disacharide tripeptide murein units (uncrosslinked, middle of chain) => 2 N-Acetyl-D-glucosamine(anhydrous)N-Acetylmuramyl-tripeptide | periplasm | - | KAMOBLFA_03694 or KAMOBLFA_00948 or KAMOBLFA_01074 or KAMOBLFA_02490 or KAMOBLFA_00803 or KAMOBLFA_01206 or KAMOBLFA_03477 or KAMOBLFA_02604 | -
Murein lytic transglycosylase (murein4p3p) (periplasm) | Two linked disacharide tetrapeptide and tripeptide murein units (uncrosslinked, middle of chain) => N-Acetyl-D-glucosamine(anhydrous)N-Acetylmuramyl-tripeptide + N-Acetyl-D-glucosamine(anhydrous)N-Acetylmuramyl-tetrapeptide | periplasm | - | KAMOBLFA_00803 or KAMOBLFA_03694 or KAMOBLFA_00948 or KAMOBLFA_01074 or KAMOBLFA_02490 or KAMOBLFA_01206 or KAMOBLFA_03477 or KAMOBLFA_02604 | -
Murein L,D-carboxypeptidase (murein5px4p) (periplasm) | H2O + Two disacharide linked murein units, pentapeptide crosslinked tetrapeptide (A2pm->D-ala) (middle of chain) => D-alanyl-D-alanine zwitterion + Two disacharide linked murein units, tripeptide crosslinked tetrapeptide (A2pm->D-ala) (middle of chain) | periplasm | - | KAMOBLFA_02815 or KAMOBLFA_01750 or KAMOBLFA_02588 or KAMOBLFA_02103 or KAMOBLFA_02939 | -
Murein D,D-endopeptidase (murein3px4p) (periplasm) | H2O + Two disacharide linked murein units, tripeptide crosslinked tetrapeptide (A2pm->D-ala) (middle of chain) => Two linked disacharide tetrapeptide and tripeptide murein units (uncrosslinked, middle of chain) | periplasm | - | KAMOBLFA_00533 or KAMOBLFA_01397 or KAMOBLFA_01588 or KAMOBLFA_02127 or KAMOBLFA_01929 or KAMOBLFA_01548 or KAMOBLFA_03331 | -
Murein D,D-endopeptidase (murein5px4p) (periplasm) | H2O + Two disacharide linked murein units, pentapeptide crosslinked tetrapeptide (A2pm->D-ala) (middle of chain) => Two linked disacharide pentapeptide and tetrapeptide murein units (uncrosslinked, middle of chain) | periplasm | - | KAMOBLFA_00533 or KAMOBLFA_01397 or KAMOBLFA_01588 or KAMOBLFA_01548 or KAMOBLFA_03331 or KAMOBLFA_02127 or KAMOBLFA_01929 | -
Murein D,D-carboxypeptidase (murein5p4p) (periplasm) | H2O + Two linked disacharide pentapeptide and tetrapeptide murein units (uncrosslinked, middle of chain) => D-alanine + Two linked disacharide tetrapeptide murein units (uncrosslinked, middle of chain) | periplasm | - | KAMOBLFA_03111 or KAMOBLFA_00533 or KAMOBLFA_02920 or KAMOBLFA_01721 or KAMOBLFA_03331 | -
Murein crosslinking transpeptidase 1A:(A2pm->D-ala) (periplasm) | Three linked disacharide pentapeptide murein units (uncrosslinked, middle of chain) => 2 D-alanine + Three disacharide linked murein units (pentapeptide crosslinked tetrapeptide (A2pm->D-ala) tetrapeptide corsslinked tetrapeptide (A2pm->D-ala)) (middle of chain) | periplasm | - | (KAMOBLFA_03108 and KAMOBLFA_03602 and KAMOBLFA_00323) or (KAMOBLFA_03108 and KAMOBLFA_03602 and KAMOBLFA_03539) | -
Murein D,D-carboxypeptidase (murein5px4px4p) (periplasm) | H2O + Three disacharide linked murein units (pentapeptide crosslinked tetrapeptide (A2pm->D-ala) tetrapeptide corsslinked tetrapeptide (A2pm->D-ala)) (middle of chain) => D-alanine + Three disacharide linked murein units (tetrapeptide crosslinked tetrapeptide (A2pm->D-ala) & tetrapeptide corsslinked tetrapeptide (A2pm->D-ala)) (middle of chain) | periplasm | - | KAMOBLFA_03111 or KAMOBLFA_00533 or KAMOBLFA_02920 or KAMOBLFA_01721 or KAMOBLFA_03331 | -
Murein D,D-endopeptidase (murein4px4px4p) (periplasm) | H2O + Three disacharide linked murein units (tetrapeptide crosslinked tetrapeptide (A2pm->D-ala) & tetrapeptide corsslinked tetrapeptide (A2pm->D-ala)) (middle of chain) => Three disacharide linked murein units (tetrapeptide crosslinked tetrapeptide (A2pm->D-ala), one uncrosslinked tetrapaptide) (middle of chain) | periplasm | - | KAMOBLFA_00533 or KAMOBLFA_01397 or KAMOBLFA_01588 or KAMOBLFA_03331 or KAMOBLFA_01548 or KAMOBLFA_02127 or KAMOBLFA_01929 | -
Murein lytic transglycosylase (murein4px4p4p) (periplasm) | Three disacharide linked murein units (tetrapeptide crosslinked tetrapeptide (A2pm->D-ala), one uncrosslinked tetrapaptide) (middle of chain) => N-Acetyl-D-glucosamine(anhydrous)N-Acetylmuramyl-tetrapeptide + Two disacharide linked murein units, tetrapeptide corsslinked tetrapeptide (A2pm->D-ala) (middle of chain) | periplasm | - | KAMOBLFA_03694 or KAMOBLFA_00948 or KAMOBLFA_01074 or KAMOBLFA_02490 or KAMOBLFA_00803 or KAMOBLFA_01206 or KAMOBLFA_03477 or KAMOBLFA_02604 | -
Murein crosslinking transpeptidase 1B:(A2pm->A2pm) (periplasm) | Two linked disacharide pentapeptide murein units (uncrosslinked, middle of chain) => D-alanyl-D-alanine zwitterion + Two disacharide linked murein units, pentapeptide corsslinked tripeptide (A2pm->A2pm) (middle of chain) | periplasm | - | KAMOBLFA_02103 or KAMOBLFA_02815 | -
Murein L,D-carboxypeptidase (murein5px3p) (periplasm) | H2O + Two disacharide linked murein units, pentapeptide corsslinked tripeptide (A2pm->A2pm) (middle of chain) => D-alanyl-D-alanine zwitterion + Two disacharide linked murein units, tripeptide crosslinked tripeptide (A2pm->A2pm) (middle of chain) | periplasm | - | KAMOBLFA_02815 or KAMOBLFA_01750 or KAMOBLFA_02588 or KAMOBLFA_02103 or KAMOBLFA_02939 | -
Murein L,D-endopeptidase (murein3px3p) (periplasm) | H2O + Two disacharide linked murein units, tripeptide crosslinked tripeptide (A2pm->A2pm) (middle of chain) => Two linked disacharide tripeptide murein units (uncrosslinked, middle of chain) | periplasm | - | KAMOBLFA_01397 | -
Murein L,D-endopeptidase (murein5px3p) (periplasm) | H2O + Two disacharide linked murein units, pentapeptide corsslinked tripeptide (A2pm->A2pm) (middle of chain) => Two linked disacharide pentapeptide and tripeptide murein units (uncrosslinked, middle of chain) | periplasm | - | KAMOBLFA_01397 | -
Murein D,D-carboxypeptidase (murein5p3p) (periplasm) | H2O + Two linked disacharide pentapeptide and tripeptide murein units (uncrosslinked, middle of chain) => D-alanine + Two linked disacharide tetrapeptide and tripeptide murein units (uncrosslinked, middle of chain) | periplasm | - | KAMOBLFA_03111 or KAMOBLFA_00533 or KAMOBLFA_02920 or KAMOBLFA_01721 or KAMOBLFA_03331 | -
DsbC:glutathione thiotransferase | Protein disulfide isomerase II (oxidized) + 2 glutathionate(1-) => Protein disulfide isomerase II (reduced) + glutathione disulfide(2-) | periplasm | - | KAMOBLFA_00872 | -
DsbG:glutathione thiotransferase | Periplasmic disulfide isomerase/thiol-disulphide oxidase (oxidized) + 2 glutathionate(1-) => Periplasmic disulfide isomerase/thiol-disulphide oxidase (reduced) + glutathione disulfide(2-) | periplasm | - | KAMOBLFA_03136 | -
Phospholipase A2 (phosphatidylethanolamine, n-C14:1) (periplasm) | H2O + Phosphatidylethanolamine (ditetradec-7-enoyl, n-C14:1) => 1-Acyl-sn-glycero-3-phosphoethanolamine (n-C14:1) + hydron + myristoleate | periplasm | - | KAMOBLFA_04378 | -
Lysophospholipase L1 (2-acylglycerophosphoethanolamine, n-C14:1) (periplasm) | 1-Acyl-sn-glycero-3-phosphoethanolamine (n-C14:1) + H2O => glycerophosphatidylethanolamine + hydron + myristoleate | periplasm | - | KAMOBLFA_03210 | -
Phospholipase A2 (phosphatidylethanolamine, n-C18:1) (periplasm) | H2O + Phosphatidylethanolamine (dioctadec-11-enoyl, n-C18:1) => 1-Acyl-sn-glycero-3-phosphoethanolamine (n-C18:1) + hydron + oleate | periplasm | - | KAMOBLFA_04378 | -
Lysophospholipase L1 (2-acylglycerophosphoethanolamine, n-C18:1) (periplasm) | 1-Acyl-sn-glycero-3-phosphoethanolamine (n-C18:1) + H2O => glycerophosphatidylethanolamine + hydron + oleate | periplasm | - | KAMOBLFA_03210 | -
Phospholipase A2 (phosphatidylethanolamine, n-C14:0) (periplasm) | H2O + Phosphatidylethanolamine (ditetradecanoyl, n-C14:0) => 1-myristoyl-sn-glycero-3-phosphoethanolamine zwitterion + hydron + tetradecanoate | periplasm | - | KAMOBLFA_04378 | -
Murein D,D-carboxypeptidase (murein5p5p) (periplasm) | H2O + Two linked disacharide pentapeptide murein units (uncrosslinked, middle of chain) => D-alanine + Two linked disacharide pentapeptide and tetrapeptide murein units (uncrosslinked, middle of chain) | periplasm | - | KAMOBLFA_03111 or KAMOBLFA_00533 or KAMOBLFA_02920 or KAMOBLFA_01721 or KAMOBLFA_03331 | -
N-Acetyl-D-glucosamine(anhydrous)N-Acetylmuramyl-tetrapeptide beta -1,4-N-acetylglucosaminidase | N-Acetyl-D-glucosamine(anhydrous)N-Acetylmuramyl-tetrapeptide + H2O => N-acetyl-D-glucosamine + 1,6-anhydrous-N-Acetylmuramyl-tetrapeptide | cytosol | - | KAMOBLFA_02594 | -
Anhydrous-N-Acetylmuramyl-tetrapeptide L,D-carboxypeptidase | 1,6-anhydrous-N-Acetylmuramyl-tetrapeptide + H2O => D-alanine + 1,6-anhydrous-N-Acetylmuramyl-tripeptide | cytosol | - | KAMOBLFA_02491 | -
Anhydrous-N-Acetylmuramyl-tetrapeptide amidase | 1,6-anhydrous-N-Acetylmuramyl-tetrapeptide + H2O => L-alanine-D-glutamate-meso-2,6-diaminoheptanedioate-D-alanine + 1,6-anhydro-N-acetyl-beta-muramate | cytosol | - | KAMOBLFA_03578 | -
Murein L,D-carboxypeptidase (murein5p5p) (periplasm) | H2O + Two linked disacharide pentapeptide murein units (uncrosslinked, middle of chain) => D-alanyl-D-alanine zwitterion + Two linked disacharide pentapeptide and tripeptide murein units (uncrosslinked, middle of chain) | periplasm | - | KAMOBLFA_02588 or KAMOBLFA_02103 or KAMOBLFA_02939 or KAMOBLFA_02815 or KAMOBLFA_01750 | -
Phosphatidylglycerol phosphate phosphatase (periplasm, n-C14:0) | H2O + Phosphatidylglycerophosphate (didodecanoyl, n-C12:0) => Phosphatidylglycerol (didodecanoyl, n-C12:0) + phosphate | periplasm | - | KAMOBLFA_03289 or KAMOBLFA_02396 | -
Phosphatidylglycerol phosphate phosphatase (periplasm, n-C18:1) | H2O + Phosphatidylglycerophosphate (dioctadec-11-enoyl, n-C18:1) => Phosphatidylglycerol (dioctadec-11-enoyl, n-C18:1) + phosphate | periplasm | - | KAMOBLFA_03289 or KAMOBLFA_02396 | -
Lysophospholipase L2 (2-acylglycerophosphoglycerol, n-C14:0) | 2-Acyl-sn-glycero-3-phosphoglycerol (n-C14:0) + H2O => sn-glycero-3-phosphoglycerol(1-) + hydron + tetradecanoate | cytosol | - | KAMOBLFA_04374 | -
Lysophospholipase L2 (2-acylglycerophosphoglycerol, n-C16:0) | 2-Acyl-sn-glycero-3-phosphoglycerol (n-C16:0) + H2O => sn-glycero-3-phosphoglycerol(1-) + hydron + hexadecanoate | cytosol | - | KAMOBLFA_04374 | -
Lysophospholipase L2 (2-acylglycerophosphoglycerol, n-C12:0) | 2-Acyl-sn-glycero-3-phosphoglycerol (n-C12:0) + H2O => dodecanoate + sn-glycero-3-phosphoglycerol(1-) + hydron | cytosol | - | KAMOBLFA_04374 | -
Phosphoethanolamine transferase (c-C16:1) | (Kdo)2-lipid A(6-) (E. coli) + Phosphatidylethanolamine (dihexadec-9enoyl, n-C16:1) => 1,2-di-palmitoleoyl-2-sn-glycerol + Phosphoethanolamine KDO(2)-lipid (A) | periplasm | - | KAMOBLFA_00162 | -
Phosphatidylserine syntase (n-C16:0) | CDP-dipalmitoyl-sn-glycerol(2-) + L-serine => cytidine 5'-monophosphate(2-) + hydron + Phosphatidylserine (dihexadecanoyl, n-C16:0) | cytosol | - | KAMOBLFA_01179 | -
Phosphatidylglycerol phosphate phosphatase (periplasm, n-C16:1) | H2O + Phosphatidylglycerophosphate (dihexadec-9-enoyl, n-C16:1) => Phosphatidylglycerol (dihexadec-9-enoyl, n-C16:1) + phosphate | periplasm | - | KAMOBLFA_03289 or KAMOBLFA_02396 | -
Phospholipase A1 (phosphatidylethanolamine, n-C14:1) (periplasm) | H2O + Phosphatidylethanolamine (ditetradec-7-enoyl, n-C14:1) => 2-Acyl-sn-glycero-3-phosphoethanolamine (n-C14:1) + hydron + myristoleate | periplasm | - | KAMOBLFA_04378 | -
Lysophospholipase L2 (2-acylglycerophosphoethanolamine, n-C12:0) | 2-Acyl-sn-glycero-3-phosphoethanolamine (n-C12:0) + H2O => dodecanoate + glycerophosphatidylethanolamine + hydron | cytosol | - | KAMOBLFA_04374 | -
Phospholipase A2 (phosphatidylethanolamine, n-C12:0) (periplasm) | H2O + Phosphatidylethanolamine (didodecanoyl, n-C12:0) => PE(12:0/0:0) + dodecanoate + hydron | periplasm | - | KAMOBLFA_04378 | -
Lysophospholipase L2 (2-acylglycerophosphotidate, n-C12:0) | 2-dodecanoyl-sn-glycerol 3-phosphate + H2O => dodecanoate + sn-glycerol 3-phosphate(2-) + 2 hydron | cytosol | - | KAMOBLFA_04374 | -
Phospholipase A2 (phosphatidylethanolamine, n-C16:1) (periplasm) | H2O + Phosphatidylethanolamine (dihexadec-9enoyl, n-C16:1) => 1-Acyl-sn-glycero-3-phosphoethanolamine (n-C16:1) + hydron + palmitoleate | periplasm | - | KAMOBLFA_04378 | -
Lysophospholipase L1 (2-acylglycerophosphoethanolamine, n-C16:1) (periplasm) | 1-Acyl-sn-glycero-3-phosphoethanolamine (n-C16:1) + H2O => glycerophosphatidylethanolamine + hydron + palmitoleate | periplasm | - | KAMOBLFA_03210 | -
Lysophospholipase L2 (2-acylglycerophosphotidate, n-C14:0) | 2-tetradecanoyl-sn-glycerol 3-phosphate + H2O => sn-glycerol 3-phosphate(2-) + 2 hydron + tetradecanoate | cytosol | - | KAMOBLFA_04374 | -
Lysophospholipase L2 (2-acylglycerophosphotidate, n-C16:0) | 2-hexadecanoyl-sn-glycerol 3-phosphate + H2O => sn-glycerol 3-phosphate(2-) + 2 hydron + hexadecanoate | cytosol | - | KAMOBLFA_04374 | -
Lysophospholipase L2 (2-acylglycerophosphotidate, n-C16:1) | 2-hexadec-9-enoyl-sn-glycerol 3-phosphate + H2O => sn-glycerol 3-phosphate(2-) + 2 hydron + palmitoleate | cytosol | - | KAMOBLFA_04374 | -
Lysophospholipase L2 (2-acylglycerophosphotidate, n-C18:0) | 2-octadecanoyl-sn-glycerol 3-phosphate + H2O => sn-glycerol 3-phosphate(2-) + 2 hydron + octadecanoate | cytosol | - | KAMOBLFA_04374 | -
Lysophospholipase L2 (2-acylglycerophosphotidate, n-C18:1) | 2-octadec-11-enoyl-sn-glycerol 3-phosphate + H2O => sn-glycerol 3-phosphate(2-) + 2 hydron + oleate | cytosol | - | KAMOBLFA_04374 | -
Cyclic pyranopterin monophosphate synthase | GTP(4-) + H2O => Cyclic pyranopterin monophosphate + diphosphate(3-) | cytosol | - | KAMOBLFA_02974 and KAMOBLFA_02976 | -
Lipoate-ATP adenylate transferase | ATP(4-) + (R)-lipoic acid => Lipoyl-AMP + diphosphate(3-) | cytosol | - | KAMOBLFA_03702 | -
Lipoyl-adenylate protein ligase | Lipoyl-AMP => adenosine 5'-monophosphate(2-) + Lipoate (protein bound) | cytosol | - | KAMOBLFA_03702 | -
1-O-Methyl-Beta-D-glucuronidase | H2O + 1-O-methyl-Beta-D-glucuronate => D-glucopyranuronate + methanol | cytosol | - | KAMOBLFA_02164 | -
Enterochelin Esterase (Fe containing) | Fe-enterobactin + H2O => 2-3-dihydroxybenzoylserine trimer-Fe-III | cytosol | - | KAMOBLFA_03157 | -
Fe(III)-(2,3-dihydroxybenzoylserine)3 reductase via NADPH | 2 2-3-dihydroxybenzoylserine trimer-Fe-III + NADPH(4-) => 2 2-3-dihydroxybenzoylserine trimer + 2 iron(2+) + 3 hydron + NADP(3-) | cytosol | - | KAMOBLFA_00642 | -
tellurite methyltransferase | (S)-S-adenosyl-L-methionine + tellurite => S-adenosyl-L-homocysteine zwitterion + methanetelluronate(1-) | cytosol | - | KAMOBLFA_02300 | -
?-D-xyloside xylohydrolase | H2O + Isoprimeverose => D-glucopyranose + D-xylopyranose | cytosol | - | KAMOBLFA_00045 | -
Phosphoethanolamine transferase (c-C16:1) | (Kdo)2-lipid A(6-) (E. coli) + Phosphatidylethanolamine (dioctadec-11-enoyl, n-C18:1) => 1,2-di-[(11Z)-octadecenoyl]glycerol + Phosphoethanolamine KDO(2)-lipid (A) | periplasm | - | KAMOBLFA_00162 | -
Acid phosphatase (FMN) | FMN + H2O => phosphate + riboflavin | periplasm | - | KAMOBLFA_03323 | -
cyclic bis(3'->5')diguanylate 3'-guanylylhydrolase | Ecoli_panGEMs__C16463 + H2O => pGpG(3-) | cytosol | - | KAMOBLFA_01970 and KAMOBLFA_02926 and KAMOBLFA_01547 and KAMOBLFA_01346 and KAMOBLFA_00180 and KAMOBLFA_04095 and KAMOBLFA_03251 and KAMOBLFA_02515 | -
S-adenosyl-L-methionine:tRNA 5-(aminomethyl)-2-thiouridylate N-methyltransferase | Ecoli_panGEMs__C11478 + (S)-S-adenosyl-L-methionine => Ecoli_panGEMs__C04728 + S-adenosyl-L-homocysteine zwitterion | cytosol | - | KAMOBLFA_01401 | -
6-carboxy-5,6,7,8-tetrahydropterin ammonia-lyase | Ecoli_panGEMs__cph4 => 7-carboxylato-7-deazaguanine + Ecoli_panGEMs__nh4 | cytosol | - | KAMOBLFA_00987 | -
acyl-CoA:L-glutamine N-acyltransferase | Ecoli_panGEMs__acoa + L-glutamine => Ecoli_panGEMs__C02716 + coenzyme A(4-) | cytosol | - | KAMOBLFA_00903 | -
N4-acetylcytidine amidohydrolase | Ecoli_panGEMs__C22293 + H2O => acetate + cytidine | cytosol | - | KAMOBLFA_00865 | -
peptidylproline cis-trans-isomerase | Ecoli_panGEMs__C03798 => Ecoli_panGEMs__C03633 | cytosol | - | KAMOBLFA_00367 and KAMOBLFA_00350 and KAMOBLFA_04424 and KAMOBLFA_03887 and KAMOBLFA_03660 and KAMOBLFA_03185 | -
ferrocytochrome-c:hydrogen-peroxide oxidoreductase | 2 Ecoli_panGEMs__focytcc553 + Ecoli_panGEMs__h2o2 => 2 Ecoli_panGEMs__ficytc + 2 H2O | cytosol | - | KAMOBLFA_00191 | -
[Wnt]-O-(9Z)-hexadec-9-enoyl-L-serine acylhydrolase | Ecoli_panGEMs__C21171 + H2O => Ecoli_panGEMs__C08362 + Ecoli_panGEMs__C21172 | cytosol | - | KAMOBLFA_03911 and KAMOBLFA_03059 | -
dolichyl beta-D-glucosyl-phosphate:alpha-D-Glc-(1->3)-alpha-D-Glc-(1->3)-alpha-D-Man-(1->2)-alpha-D-Man-(1->2)-alpha-D-Man-(1->3)-[alpha-D-Man-(1->2)-alpha-D-Man-(1->3)-[alpha-D-Man-(1->2)-alpha-D-Man-(1->6)]-alpha-D-Man-(1->6)]-beta-D-Man-(1->4)-beta-D-GlcNAc-(1->4)-alpha-D-GlcNAc-diphosphodolichol alpha-1,2-glucosyltransferase (configuration-retaining) | Ecoli_panGEMs__G10599 + Ecoli_panGEMs__G10618 => Ecoli_panGEMs__G00008 + Ecoli_panGEMs__G10622 | cytosol | - | KAMOBLFA_03340 | -
CDP-diacylglycerol:phosphatidylglycerol diacylglycerolphosphotransferase (CMP-forming) | Ecoli_panGEMs__cdpdag_cho + Ecoli_panGEMs__pglyc_cho => Ecoli_panGEMs__clpn_cho + cytidine 5'-monophosphate(2-) | cytosol | - | KAMOBLFA_02653 | -
glutathione gamma-glutamyl cyclotransferase (5-oxo-L-proline producing) | glutathionate(1-) => Ecoli_panGEMs__5oxpro + L-cysteinylglycine zwitterion | cytosol | - | KAMOBLFA_02460 | -
2-O-(alpha-D-mannosyl)-3-phosphoglycerate phosphohydrolase | Ecoli_panGEMs__C11516 + H2O => Ecoli_panGEMs__manglyc + phosphate | cytosol | - | KAMOBLFA_01836 | -
Ferrichrome Fe(III)-loading reaction (spontaneous) | iron(3+) + Ferrichrome minus Fe(III) => Ferrichrome | extracellular space | - | none (spontaneous) | -
Aerobactin Fe-loading reaction (spontaneous) | aerobactinate(3-) + iron(3+) => Aerobactin | extracellular space | - | none (spontaneous) | -
Ferroxamine Fe3-loading reaction (spontaneous) | iron(3+) + Ferroxamine minus Fe(3) => Generic ferrioxamine-Fe-III | extracellular space | - | none (spontaneous) | -
Enterobactin Fe(III) binding (spontaneous) | enterobactin + iron(3+) => Fe-enterobactin | extracellular space | - | none (spontaneous) | -
Fe(III) hydroxamate Fe-loading reaction (spontaneaous) | iron(3+) + Fe(III)hydoxamate, unloaded => Fe(III)hydroxamate | extracellular space | - | none (spontaneous) | -
Coprogen Fe-loading reaction (spontaneaous) | Coprogen unloaded (no Fe(III)) + iron(3+) => Coprogen | extracellular space | - | none (spontaneous) | -
Dicitrate Fe(III) binding (spontaneous) | 2 citrate(3-) + iron(3+) => Fe(III)dicitrate | extracellular space | - | none (spontaneous) | -
O16 antigen polymerase (periplasm) | 2 O16 antigen undecaprenyl diphosphate => hydron + (O16 antigen)x2 undecaprenyl diphosphate + ditrans,polycis-undecaprenyl diphosphate(3-) | periplasm | - | GAP | -
O16 antigen polymerase (periplasm) | (O16 antigen)x2 undecaprenyl diphosphate + O16 antigen undecaprenyl diphosphate => hydron + (O16 antigen)x3 undecaprenyl diphosphate + ditrans,polycis-undecaprenyl diphosphate(3-) | periplasm | - | GAP | -
O16 antigen polymerase (periplasm) | (O16 antigen)x3 undecaprenyl diphosphate + O16 antigen undecaprenyl diphosphate => hydron + (O16 antigen)x4 undecaprenyl diphosphate + ditrans,polycis-undecaprenyl diphosphate(3-) | periplasm | - | GAP | -
O16 anitgen (x4) ligase (periplasm) | Core oligosaccharide lipid A + (O16 antigen)x4 undecaprenyl diphosphate => hydron + (O16 antigen)x4 core oligosaccharide lipid A + ditrans,polycis-undecaprenyl diphosphate(3-) | periplasm | - | GAP | -
Phospho-AI-2 isomerase | (2S)-2-hydroxy-3,4-diketopentyl phosphate(2-) => 3-hydroxy-5-phosphonooxypentane-2,4-dione | cytosol | - | GAP | -
2-hydroxycyclohepta-1,4,6-triene-1-carboxyl-CoA thioesterase | 2-hydroxycyclohepta-1,4,6-triene-1-carboxyl-CoA + H2O => 2-hydroxycyclohepta-1,4,6-triene-1-carboxylate + coenzyme A(4-) | cytosol | - | GAP | -
aconitase (half-reaction A, Citrate hydro-lyase) | citrate(3-) <=> cis-aconitate(3-) + H2O | cytosol | - | KAMOBLFA_03570 or KAMOBLFA_02398 | -
Fe-enterobactin reduction via nadph | 2 Fe-enterobactin + NADPH(4-) => 2 enterobactin + 2 iron(2+) + hydron + NADP(3-) | cytosol | - | KAMOBLFA_00642 | -
Ferric-dicitrate reductase via nadph | 2 Fe(III)dicitrate + NADPH(4-) => 4 citrate(3-) + 2 iron(2+) + hydron + NADP(3-) | cytosol | - | KAMOBLFA_00642 | -